alpha-Linolenic acid metabolism in Azotobacter vinelandii (strain DJ / ATCC BAA-1303)
Subsystem of Path2Models BMID000000141677, a genome-scale metabolic model of Azotobacter vinelandii (strain DJ / ATCC BAA-1303). It holds 10 reactions and 13 genes.
The model assigns no subsystems; reactions are grouped by the KEGG pathway of their KEGG reaction, so a group may be only a fragment of its pathway. Arrows are two-way because the pipeline did not curate directions.

reaction | equation | compartment | EC | gene rule | PMID
R07899 | CoA + OPC4-3-ketoacyl-CoA <=> acetyl-CoA(4-) + jasmonoyl-CoA | intracellular | 2.3.1.16 | Avin_14450 or MetaCyc_GJ0M_1427_MONOMER or MetaCyc_GJ0M_1446_MONOMER or MetaCyc_GJ0M_1743_MONOMER or MetaCyc_GJ0M_3827_MONOMER | -
R07902 | H2O + jasmonoyl-CoA <=> H(+) + CoA + (+)-7-iso-jasmonate | intracellular | 3.1.2.20, 3.2.1.- | MetaCyc_GJ0M_780_MONOMER | -
R07895 | CoA + OPC6-3-ketoacyl-CoA <=> acetyl-CoA(4-) + OPC4-CoA | intracellular | 2.3.1.16 | Avin_14450 or MetaCyc_GJ0M_1427_MONOMER or MetaCyc_GJ0M_1446_MONOMER or MetaCyc_GJ0M_1743_MONOMER or MetaCyc_GJ0M_3827_MONOMER | -
R07891 | CoA + OPC8-3-ketoacyl-CoA <=> acetyl-CoA(4-) + OPC6-CoA | intracellular | 2.3.1.16 | Avin_14450 or MetaCyc_GJ0M_1427_MONOMER or MetaCyc_GJ0M_1446_MONOMER or MetaCyc_GJ0M_1743_MONOMER or MetaCyc_GJ0M_3827_MONOMER | -
R07897 | H2O + OPC4-trans-2-enoyl-CoA <=> OPC4-3-hydroxyacyl-CoA | intracellular | 4.2.1.17, 4.2.1.74 | MetaCyc_GJ0M_1068_MONOMER or MetaCyc_GJ0M_1070_MONOMER or MetaCyc_GJ0M_1355_MONOMER or MetaCyc_GJ0M_1769_MONOMER or MetaCyc_GJ0M_2113_MONOMER | -
R07898 | H(+) + NADH(2-) + OPC4-3-ketoacyl-CoA <=> OPC4-3-hydroxyacyl-CoA + NAD(+) | intracellular | 1.1.1.211, 1.1.1.35 | MetaCyc_GJ0M_1742_MONOMER or MetaCyc_GJ0M_2529_MONOMER | -
R07890 | H(+) + NADH(2-) + OPC8-3-ketoacyl-CoA <=> OPC8-3-hydroxyacyl-CoA + NAD(+) | intracellular | 1.1.1.211, 1.1.1.35 | MetaCyc_GJ0M_1742_MONOMER or MetaCyc_GJ0M_2529_MONOMER | -
R07889 | H2O + OPC8-trans-2-enoyl-CoA <=> OPC8-3-hydroxyacyl-CoA | intracellular | 4.2.1.17, 4.2.1.74 | MetaCyc_GJ0M_1068_MONOMER or MetaCyc_GJ0M_1070_MONOMER or MetaCyc_GJ0M_1355_MONOMER or MetaCyc_GJ0M_1769_MONOMER or MetaCyc_GJ0M_2113_MONOMER | -
R07894 | H(+) + NADH(2-) + OPC6-3-ketoacyl-CoA <=> OPC6-3-hydroxyacyl-CoA + NAD(+) | intracellular | 1.1.1.211, 1.1.1.35 | MetaCyc_GJ0M_1742_MONOMER or MetaCyc_GJ0M_2529_MONOMER | -
R07893 | H2O + OPC6-trans-2-enoyl-CoA <=> OPC6-3-hydroxyacyl-CoA | intracellular | 4.2.1.17, 4.2.1.74 | MetaCyc_GJ0M_1068_MONOMER or MetaCyc_GJ0M_1070_MONOMER or MetaCyc_GJ0M_1355_MONOMER or MetaCyc_GJ0M_1769_MONOMER or MetaCyc_GJ0M_2113_MONOMER | -

Genes: Avin_14450, MetaCyc_GJ0M_1427_MONOMER, MetaCyc_GJ0M_1446_MONOMER, MetaCyc_GJ0M_1743_MONOMER, MetaCyc_GJ0M_3827_MONOMER, MetaCyc_GJ0M_1068_MONOMER, MetaCyc_GJ0M_1070_MONOMER, MetaCyc_GJ0M_1355_MONOMER, MetaCyc_GJ0M_1769_MONOMER, MetaCyc_GJ0M_2113_MONOMER, MetaCyc_GJ0M_780_MONOMER, MetaCyc_GJ0M_1742_MONOMER, MetaCyc_GJ0M_2529_MONOMER